R_intestinalis_L182 (cumbof/muODE): trehalose degradation II (cytosolic)
Organism: an organism or community that the file does not name
37 reactions and 1 gene.

reaction | equation | compartment | EC | gene rule | PMID
ATP:D-glucose 6-phosphotransferase | D-Glucose + ATP => H+ + ADP + D-glucose-6-phosphate | cytosol | 2.7.1.1, 2.7.1.2 | LR027880_1_237 | -
ITP:D-glucose 6-phosphotransferase | D-Glucose + ITP => H+ + D-glucose-6-phosphate + IDP | cytosol | 2.7.1.1, 2.7.1.2 | LR027880_1_237 | -
ATP:D-fructose 6-phosphotransferase | ATP + D-Fructose => H+ + ADP + D-fructose-6-phosphate | cytosol | 2.7.1.1, 2.7.1.2 | LR027880_1_237 | -
ITP:D-fructose 6-phosphotransferase | ITP + D-Fructose => H+ + IDP + D-fructose-6-phosphate | cytosol | 2.7.1.1, 2.7.1.2 | LR027880_1_237 | -
dATP:D-glucose 6-phosphotransferase | D-Glucose + dATP => H+ + D-glucose-6-phosphate + dADP | cytosol | 2.7.1.1, 2.7.1.2 | LR027880_1_237 | -
dATP:D-fructose 6-phosphotransferase | D-Fructose + dATP => H+ + D-fructose-6-phosphate + dADP | cytosol | 2.7.1.1, 2.7.1.2 | LR027880_1_237 | -
ATP:D-mannose 6-phosphotransferase | ATP + D-Mannose => H+ + ADP + D-mannose-6-phosphate | cytosol | 2.7.1.1, 2.7.1.2 | LR027880_1_237 | -
ITP:D-mannose 6-phosphotransferase | ITP + D-Mannose => H+ + IDP + D-mannose-6-phosphate | cytosol | 2.7.1.1, 2.7.1.2 | LR027880_1_237 | -
dATP:D-mannose 6-phosphotransferase | dATP + D-Mannose => H+ + D-mannose-6-phosphate + dADP | cytosol | 2.7.1.1, 2.7.1.2 | LR027880_1_237 | -
ATP:beta-D-glucose 6-phosphotransferase | beta-D-Glucose + ATP => H+ + ADP + beta-D-Glucose 6-phosphate | cytosol | 2.7.1.1, 2.7.1.2 | LR027880_1_237 | -
ATP:D-glucosamine 6-phosphotransferase | ATP + GLUM => H+ + ADP + D-Glucosamine phosphate | cytosol | 2.7.1.1, 2.7.1.2 | LR027880_1_237 | -
ITP:D-glucosamine 6-phosphotransferase | ITP + GLUM => H+ + IDP + D-Glucosamine phosphate | cytosol | 2.7.1.1, 2.7.1.2 | LR027880_1_237 | -
dATP:D-glucosamine 6-phosphotransferase | dATP + GLUM => H+ + D-Glucosamine phosphate + dADP | cytosol | 2.7.1.1, 2.7.1.2 | LR027880_1_237 | -
ATP:D-hexose 6-phosphotransferase | ATP + D-Hexose => ADP + D-Hexose 6-phosphate | cytosol | 2.7.1.1, 2.7.1.2 | LR027880_1_237 | -
ITP:D-hexose 6-phosphotransferase | ITP + D-Hexose => IDP + D-Hexose 6-phosphate | cytosol | 2.7.1.1, 2.7.1.2 | LR027880_1_237 | -
dATP:D-hexose 6-phosphotransferase | dATP + D-Hexose => dADP + D-Hexose 6-phosphate | cytosol | 2.7.1.1, 2.7.1.2 | LR027880_1_237 | -
ATP:D-hexose 6-phosphotransferase | ATP + Sorbitol => H+ + ADP + Sorbitol 6-phosphate | cytosol | 2.7.1.1, 2.7.1.2 | LR027880_1_237 | -
ITP:D-hexose 6-phosphotransferase | ITP + Sorbitol => H+ + IDP + Sorbitol 6-phosphate | cytosol | 2.7.1.1, 2.7.1.2 | LR027880_1_237 | -
dATP:D-hexose 6-phosphotransferase | dATP + Sorbitol => H+ + dADP + Sorbitol 6-phosphate | cytosol | 2.7.1.1, 2.7.1.2 | LR027880_1_237 | -
ITP:D-glucose 6-phosphotransferase | ITP + ALPHA-D-GLUCOSE => H+ + IDP + 6-O-phosphonato-alpha-D-glucopyranose | cytosol | 2.7.1.1, 2.7.1.2 | LR027880_1_237 | -
ITP:D-glucose 6-phosphotransferase | beta-D-Glucose + ITP => H+ + IDP + beta-D-Glucose 6-phosphate | cytosol | 2.7.1.1, 2.7.1.2 | LR027880_1_237 | -
ATP:D-fructose 6-phosphotransferase | ATP + D-Fructose => H+ + ADP + 6-O-phosphonato-beta-D-fructofuranose | cytosol | 2.7.1.1, 2.7.1.2 | LR027880_1_237 | -
ITP:D-fructose 6-phosphotransferase | ITP + D-Fructose => H+ + IDP + 6-O-phosphonato-beta-D-fructofuranose | cytosol | 2.7.1.1, 2.7.1.2 | LR027880_1_237 | -
dATP:D-glucose 6-phosphotransferase | dATP + ALPHA-D-GLUCOSE => H+ + dADP + 6-O-phosphonato-alpha-D-glucopyranose | cytosol | 2.7.1.1, 2.7.1.2 | LR027880_1_237 | -
dATP:D-glucose 6-phosphotransferase | beta-D-Glucose + dATP => H+ + dADP + beta-D-Glucose 6-phosphate | cytosol | 2.7.1.1, 2.7.1.2 | LR027880_1_237 | -
dATP:D-fructose 6-phosphotransferase | D-Fructose + dATP => H+ + dADP + 6-O-phosphonato-beta-D-fructofuranose | cytosol | 2.7.1.1, 2.7.1.2 | LR027880_1_237 | -
ATP:D-mannose 6-phosphotransferase | ATP + ALPHA-D-MANNOSE => H+ + ADP + D-mannose-6-phosphate | cytosol | 2.7.1.1, 2.7.1.2 | LR027880_1_237 | -
ATP:D-mannose 6-phosphotransferase | ATP + beta-D-Mannose => H+ + ADP + D-mannose-6-phosphate | cytosol | 2.7.1.1, 2.7.1.2 | LR027880_1_237 | -
ITP:D-mannose 6-phosphotransferase | ITP + ALPHA-D-MANNOSE => H+ + IDP + D-mannose-6-phosphate | cytosol | 2.7.1.1, 2.7.1.2 | LR027880_1_237 | -
ITP:D-mannose 6-phosphotransferase | ITP + beta-D-Mannose => H+ + IDP + D-mannose-6-phosphate | cytosol | 2.7.1.1, 2.7.1.2 | LR027880_1_237 | -
dATP:D-mannose 6-phosphotransferase | dATP + ALPHA-D-MANNOSE => H+ + D-mannose-6-phosphate + dADP | cytosol | 2.7.1.1, 2.7.1.2 | LR027880_1_237 | -
dATP:D-mannose 6-phosphotransferase | dATP + beta-D-Mannose => H+ + D-mannose-6-phosphate + dADP | cytosol | 2.7.1.1, 2.7.1.2 | LR027880_1_237 | -
ATP:alpha-D-glucose 6-phosphotransferase | ATP + ALPHA-D-GLUCOSE => H+ + ADP + 6-O-phosphonato-alpha-D-glucopyranose | cytosol | 2.7.1.1, 2.7.1.2 | LR027880_1_237 | -
ATP:D-glucosamine 6-phosphotransferase | ATP + beta-D-Glucosamine => H+ + ADP + D-Glucosamine phosphate | cytosol | 2.7.1.1, 2.7.1.2 | LR027880_1_237 | -
ITP:D-glucosamine 6-phosphotransferase | ITP + beta-D-Glucosamine => H+ + IDP + D-Glucosamine phosphate | cytosol | 2.7.1.1, 2.7.1.2 | LR027880_1_237 | -
dATP:D-glucosamine 6-phosphotransferase | dATP + beta-D-Glucosamine => H+ + D-Glucosamine phosphate + dADP | cytosol | 2.7.1.1, 2.7.1.2 | LR027880_1_237 | -
ATP:D-fructose 6-phosphotransferase | ATP + FRUCTOSE => H+ + ADP + 6-O-phosphonato-beta-D-fructofuranose | cytosol | 2.7.1.1, 2.7.1.2 | LR027880_1_237 | -